Cardiolipin Biosynthesis CL(18:1(9Z)/20:5(5Z,8Z,11Z,14Z,17Z)/20:4(5Z,8Z,11Z,14Z)/20:5(5Z,8Z,11Z,14Z,17Z)) (SMP0215851, PW217544)

Organism: Homo sapiens
Category: Metabolic

Summary:
Cardiolipin (CL) is an important component of the inner mitochondrial membrane where it constitutes about 20% of the total lipid composition. It is essential for the optimal function of numerous enzymes that are involved in mitochondrial energy metabolism (Wikipedia). Cardiolipin biosynthesis occurs mainly in the mitochondria, but there also exists an alternative synthesis route for CDP-diacylglycerol that takes place in the endoplasmic reticulum. This second route may supplement this pathway. All membrane-localized enzymes are coloured dark green in the image. First, dihydroxyacetone phosphate (or glycerone phosphate) from glycolysis is used by the cytosolic enzyme glycerol-3-phosphate dehydrogenase [NAD(+)] to synthesize sn-glycerol 3-phosphate. Second, the mitochondrial outer membrane enzyme glycerol-3-phosphate acyltransferase esterifies an acyl-group to the sn-1 position of sn-glycerol 3-phosphate to form 1-acyl-sn-glycerol 3-phosphate (lysophosphatidic acid or LPA). Third, the enzyme 1-acyl-sn-glycerol-3-phosphate acyltransferase converts LPA into phosphatidic acid (PA or 1,2-diacyl-sn-glycerol 3-phosphate) by esterifying an acyl-group to the sn-2 position of the glycerol backbone. PA is then transferred to the inner mitochondrial membrane to continue cardiolipin synthesis. Fourth, magnesium-dependent phosphatidate cytidylyltransferase catalyzes the conversion of PA into CDP-diacylglycerol. Fifth, CDP-diacylglycerol--glycerol-3-phosphate 3-phosphatidyltransferase synthesizes phosphatidylglycerophosphate (PGP). Sixth, phosphatidylglycerophosphatase and protein-tyrosine phosphatase dephosphorylates PGP to form phosphatidylglycerol (PG). Last, cardiolipin synthase catalyzes the synthesis of cardiolipin by transferring a phosphatidyl group from a second CDP-diacylglycerol to PG. It requires a divalent metal cation cofactor.

Proteins:
Glycerol-3-phosphate dehydrogenase [NAD(+)], cytoplasmic (GPD1, P21695); 1-Acyl-sn-glycerol-3-phosphate acyltransferase epsilon (AGPAT5, Q9NUQ2); Phosphatidate cytidylyltransferase 2 (CDS2, O95674); CDP-diacylglycerol--glycerol-3-phosphate 3-phosphatidyltransferase, mitochondrial (PGS1, Q32NB8); Phosphatidylglycerophosphatase and protein-tyrosine phosphatase 1 (PTPMT1, Q8WUK0); Cardiolipin synthase (CRLS1, Q9UJA2); Glycerol-3-phosphate acyltransferase

Genes in the diagram:
GPAM

Metabolites:
CDP-DG(18:1(9Z)/20:5(5Z,8Z,11Z,14Z,17Z)); CDP-DG(20:4(5Z,8Z,11Z,14Z)/20:5(5Z,8Z,11Z,14Z,17Z)); Coenzyme A; Cytidine monophosphate; Cytidine triphosphate; Dihydroxyacetone phosphate; Eicosapentaenoyl-CoA; Glycerol 3-phosphate; Hydrogen Ion; LysoPA(18:1(9Z)/0:0); NAD; NADH; Oleoyl-CoA; PA(18:1(9Z)/20:5(5Z,8Z,11Z,14Z,17Z)); PG(16:0/16:0); PGP(18:1(9Z)/20:5(5Z,8Z,11Z,14Z,17Z)); Phosphate; Pyrophosphate; Water

Reactions among these elements:
1. Dihydroxyacetone phosphate + NADH => Glycerol 3-phosphate + NAD; catalysed by Glycerol-3-phosphate dehydrogenase [NAD(+)], cytoplasmic (GPD1)
2. CDP-DG(18:1(9Z)/20:5(5Z,8Z,11Z,14Z,17Z)) + Glycerol 3-phosphate => PGP(18:1(9Z)/20:5(5Z,8Z,11Z,14Z,17Z)) + Cytidine monophosphate; catalysed by CDP-diacylglycerol--glycerol-3-phosphate 3-phosphatidyltransferase, mitochondrial
3. Oleoyl-CoA + Glycerol 3-phosphate => Coenzyme A + LysoPA(18:1(9Z)/0:0); catalysed by Glycerol-3-phosphate acyltransferase (GPAM), glycerol-3-phosphate acyltransferase
4. LysoPA(18:1(9Z)/0:0) + Eicosapentaenoyl-CoA => Coenzyme A + PA(18:1(9Z)/20:5(5Z,8Z,11Z,14Z,17Z)); catalysed by 1-Acyl-sn-glycerol-3-phosphate acyltransferase epsilon

References:
PMID 16678169, PMID 21173190, PMID 22409430, PMID 18238778, PMID 16460752, PMID 24549054, PMID 7772607, PMID 14702039, PMID 17974005